119602.564 (emmamglass/PATHGENN): alpha-Linolenic acid metabolism
Organism: Streptococcus dysgalactiae subsp. equisimilis
3 reactions and 1 gene.
The model file names no subsystems; reactions are grouped by the subsystem or pathway that their identifiers have in BiGG, VMH, KEGG or MetaCyc, so a group may be only a fragment of its pathway.
Gene identifiers with a prefix, such as sds:SDEG_1597, appear to be sequence matches in KEGG and can belong to other species.

reaction | equation | compartment | EC | gene rule | PMID
rxn07689 | (+)-7-Isojasmonic acid CoA + Acetyl-CoA ⇌ 3-Oxo-OPC4-CoA + CoA | cytosol | 2.3.1.16 | sds:SDEG_1597 | -
rxn07681 | OPC6-CoA + Acetyl-CoA ⇌ 3-Oxo-OPC8-CoA + CoA | cytosol | 2.3.1.16 | sds:SDEG_1597 | -
rxn07685 | OPC4-CoA + Acetyl-CoA ⇌ 3-Oxo-OPC6-CoA + CoA | cytosol | 2.3.1.16 | sds:SDEG_1597 | -